scoGEM: L-galactose degradation
Organism: Streptomyces coelicolor A3(2)
1 reaction and 1 gene.
The model file names no subsystems; reactions are grouped by the subsystem or pathway that their identifiers have in BiGG, VMH, KEGG or MetaCyc, so a group may be only a fragment of its pathway.

1. L-galactose dehydrogenase
   L-Galactopyranose + Nicotinamide adenine dinucleotide phosphate → L-galactono-1,5-lactone + H+ + Nicotinamide adenine dinucleotide phosphate - reduced  (cytoplasm)
   Genes: SCO7162